# De Novo Triacylglycerol Biosynthesis TG(16:1(9Z)/24:1(15Z)/22:6(4Z,7Z,10Z,13Z,16Z,19Z)) (SMP0170865, PW172534)

Organism: Rattus norvegicus
Category: Metabolite Pathway / Metabolic
Propagated by homology from SMP0021440

## Reactions among these elements
1. Dihydroxyacetone phosphate + NADH => Glycerol 3-phosphate + NAD; catalysed by Glycerol-3-phosphate dehydrogenase [NAD(+)], cytoplasmic
2. Palmitoleyl-CoA + Glycerol 3-phosphate => Coenzyme A + LysoPA(16:1(9Z)/0:0); catalysed by Glycerol-3-phosphate acyltransferase (Gpat2), glycerol-3-phosphate acyltransferase
3. LysoPA(16:1(9Z)/0:0) + Nervonoyl-CoA => Coenzyme A + PA(16:1(9Z)/24:1(15Z)); catalysed by 1-Acyl-sn-glycerol-3-phosphate acyltransferase
4. PA(16:1(9Z)/24:1(15Z)) + Water => DG(16:1(9Z)/24:1(15Z)/0:0) + Phosphate; catalysed by Phosphatidate phosphatase
5. DG(16:1(9Z)/24:1(15Z)/0:0) + Docosahexaenoyl-CoA => TG(16:1(9Z)/24:1(15Z)/22:6(4Z,7Z,10Z,13Z,16Z,19Z)) + Coenzyme A; catalysed by Diacylglycerol O-acyltransferase

## Proteins
Glycerol-3-phosphate dehydrogenase [NAD(+)], cytoplasmic (Gpd1, Q5I0F4)

## Metabolites
Coenzyme A; DG(16:1(9Z)/24:1(15Z)/0:0); Dihydroxyacetone phosphate; Docosahexaenoyl-CoA; Glycerol 3-phosphate; Hydrogen Ion; LysoPA(16:1(9Z)/0:0); NAD; NADH; Nervonoyl-CoA; PA(16:1(9Z)/24:1(15Z)); Palmitoleyl-CoA; Phosphate; TG(16:1(9Z)/24:1(15Z)/22:6(4Z,7Z,10Z,13Z,16Z,19Z)); Water

## Description
A triglyceride (TG, triacylglycerol, TAG, or triacylglyceride) is an ester derived from glycerol and three fatty acids. Triglycerides are the main constituents of body fat in humans and other animals, as well as vegetable fat. They are also present in the blood to enable the bidirectional transference of adipose fat and blood glucose from the liver, and are a major component of human skin oils. (Wikipedia) De novo biosynthesis of triglycerides is also known as the phosphatidic acid pathway, and it is mainly associated with the liver and adipose tissue. All membrane-localized enzymes are coloured dark green in the image. First, dihydroxyacetone phosphate (or glycerone phosphate) from glycolysis is used by the cytosolic enzyme glycerol-3-phosphate dehydrogenase [NAD(+)] to synthesize sn-glycerol 3-phosphate. Second, the mitochondrial outer membrane enzyme glycerol-3-phosphate acyltransferase esterifies an acyl-group to the sn-1 position of sn-glycerol 3-phosphate to form 1-acyl-sn-glycerol 3-phosphate (lysophosphatidic acid or LPA). The next three steps are localized to the endoplasmic reticulum membrane. The enzyme 1-acyl-sn-glycerol-3-phosphate acyltransferase converts LPA into phosphatidic acid (1,2-diacyl-sn-glycerol 3-phosphate) by esterifying an acyl-group to the sn-2 position of the glycerol backbone. Next, magnesium-dependent phosphatidate phosphatase catalyzes the conversion of phosphatidic acid into diacylglycerol. Last, the enzyme diacylglycerol O-acyltransferase synthesizes triacylglycerol from diacylglycerol and a fatty acyl-CoA.

## References
PMID 15057822, PMID 22673903